# Lysine biosynthesis - Endosymbiont of Acanthamoeba sp. UWC8
KEGG pathway eaa00300
Organism: Endosymbiont of Acanthamoeba sp. UWC8 (Prokaryotes > Bacteria > Alphaproteobacteria > unclassified Holosporaceae)
Derived from the reference map by orthology, which does not show that the pathway is active here.
Class: Metabolism > Amino acid metabolism

## Lysine biosynthesis, succinyl-DAP pathway, aspartate => lysine (module M00016, partly present)
1. L-Aspartate => 4-Phospho-L-aspartate. ATP + L-Aspartate <=> ADP + 4-Phospho-L-aspartate (R00480, EC 2.7.2.4). Catalysed by aspartate kinase: I862_05590.
2. 4-Phospho-L-aspartate => L-Aspartate 4-semialdehyde. L-Aspartate 4-semialdehyde + Orthophosphate + NADP+ <=> 4-Phospho-L-aspartate + NADPH + H+ (R02291, EC 1.2.1.11). Catalysed by aspartate-semialdehyde dehydrogenase: I862_03390.
3. L-Aspartate 4-semialdehyde => (2S,4S)-4-Hydroxy-2,3,4,5-tetrahydrodipicolinate. L-Aspartate 4-semialdehyde + Pyruvate <=> (2S,4S)-4-Hydroxy-2,3,4,5-tetrahydrodipicolinate + H2O (R10147, EC 4.3.3.7). Catalysed by 4-hydroxy-tetrahydrodipicolinate synthase: I862_04050.
4. (2S,4S)-4-Hydroxy-2,3,4,5-tetrahydrodipicolinate => 2,3,4,5-Tetrahydrodipicolinate. 2,3,4,5-Tetrahydrodipicolinate + NAD+ + H2O <=> (2S,4S)-4-Hydroxy-2,3,4,5-tetrahydrodipicolinate + NADH + H+ (R04198, EC 1.17.1.8). Catalysed by 4-hydroxy-tetrahydrodipicolinate reductase: I862_00500. Alternatively: 2,3,4,5-Tetrahydrodipicolinate + NADP+ + H2O <=> (2S,4S)-4-Hydroxy-2,3,4,5-tetrahydrodipicolinate + NADPH + H+ (R04199, EC 1.17.1.8). Catalysed by 4-hydroxy-tetrahydrodipicolinate reductase: I862_00500.
5. 2,3,4,5-Tetrahydrodipicolinate => N-Succinyl-2-L-amino-6-oxoheptanedioate. Succinyl-CoA + 2,3,4,5-Tetrahydrodipicolinate + H2O <=> CoA + N-Succinyl-2-L-amino-6-oxoheptanedioate (R04365, EC 2.3.1.117). Catalysed by 2,3,4,5-tetrahydropyridine-2,6-dicarboxylate N-succinyltransferase: dapD (I862_03445).
6. N-Succinyl-2-L-amino-6-oxoheptanedioate <=> N-Succinyl-LL-2,6-diaminoheptanedioate. Reaction R04475. No gene is listed for this step.
7. N-Succinyl-LL-2,6-diaminoheptanedioate => LL-2,6-Diaminoheptanedioate. N-Succinyl-LL-2,6-diaminoheptanedioate + H2O <=> Succinate + LL-2,6-Diaminoheptanedioate (R02734, EC 3.5.1.18). Catalysed by succinyl-diaminopimelate desuccinylase: I862_03440.
8. LL-2,6-Diaminoheptanedioate <=> meso-2,6-Diaminoheptanedioate (R02735, EC 5.1.1.7). Catalysed by diaminopimelate epimerase: I862_00075.
9. meso-2,6-Diaminoheptanedioate => L-Lysine. Reaction R00451. No gene is listed for this step.

## Further reactions
  meso-2,6-Diaminoheptanedioate => UDP-N-acetylmuramoyl-L-alanyl-gamma-D-glutamyl-meso-2,6-diaminopimelate. ATP + UDP-N-acetylmuramoyl-L-alanyl-D-glutamate + meso-2,6-Diaminoheptanedioate <=> ADP + Orthophosphate + UDP-N-acetylmuramoyl-L-alanyl-gamma-D-glutamyl-meso-2,6-diaminopimelate (R02788, EC 6.3.2.13). Catalysed by UDP-N-acetylmuramoyl-L-alanyl-D-glutamate--2,6-diaminopimelate ligase: murE (I862_01330).
  UDP-N-acetylmuramoyl-L-alanyl-gamma-D-glutamyl-meso-2,6-diaminopimelate => UDP-N-acetylmuramoyl-L-alanyl-D-glutamyl-6-carboxy-L-lysyl-D-alanyl-D-alanine. ATP + UDP-N-acetylmuramoyl-L-alanyl-gamma-D-glutamyl-meso-2,6-diaminopimelate + D-Alanyl-D-alanine <=> ADP + Orthophosphate + UDP-N-acetylmuramoyl-L-alanyl-D-glutamyl-6-carboxy-L-lysyl-D-alanyl-D-alanine (R04617, EC 6.3.2.10). Catalysed by UDP-N-acetylmuramoyl-tripeptide--D-alanyl-D-alanine ligase: I862_03970.
